Glycine, serine and threonine metabolism in Butyribacter intestini
Subsystem of 1703332.0 (lanl/friendlyNets), a genome-scale metabolic model of Butyribacter intestini. It holds 16 reactions and 17 genes.
The model file names no subsystems; reactions are grouped by the subsystem or pathway that their identifiers have in BiGG, VMH, KEGG or MetaCyc, so a group may be only a fragment of its pathway.

reaction | equation | compartment | EC | gene rule | PMID
ATP:L-aspartate 4-phosphotransferase | ATP + L-Aspartate <=> 4-Phospho-L-aspartate + ADP | cytosol | 2.7.2.4 | WP_055941395.1 | -
L-Aspartate-4-semialdehyde:NADP+ oxidoreductase (phosphorylating) | NADPH + H+ + 4-Phospho-L-aspartate => NADP + Phosphate + L-Aspartate4-semialdehyde | cytosol | 1.2.1.11 | WP_055943578.1 | -
L-Homoserine:NAD+ oxidoreductase | L-Homoserine + NAD <=> NADH + H+ + L-Aspartate4-semialdehyde | cytosol | 1.1.1.3 | WP_022015176.1 | -
L-Homoserine:NADP+ oxidoreductase | NADP + L-Homoserine <=> NADPH + H+ + L-Aspartate4-semialdehyde | cytosol | 1.1.1.3 | WP_022015176.1 | -
ATP:(R)-glycerate 3-phosphotransferase | Glycerate + ATP => 3-Phosphoglycerate + ADP + H+ | cytosol | 2.7.1.31 | WP_055945426.1 | -
3-Phospho-D-glycerate:NAD+ 2-oxidoreductase | NAD + 3-Phosphoglycerate <=> 3-Phosphonooxypyruvate + NADH + H+ | cytosol | 1.1.1.95 | WP_270466959.1 or WP_055941008.1 | -
3-Phosphoserine:2-oxoglutarate aminotransferase | 2-Oxoglutarate + phosphoserine <=> L-Glutamate + 3-Phosphonooxypyruvate | cytosol | 2.6.1.52 | WP_118745127.1 | -
Sarcosine:oxygen oxidoreductase (demethylating) | Sarcosine + H2O + O2 => Formaldehyde + H2O2 + Glycine | cytosol | 1.5.3.1 | WP_055943056.1 | -
5,10-Methylenetetrahydrofolate:glycine hydroxymethyltransferase | H2O + Glycine + 5-10-Methylenetetrahydrofolate <=> Tetrahydrofolate + L-Serine | cytosol | 2.1.2.1 | WP_022015050.1 | -
L-serine ammonia-lyase | L-Serine => Pyruvate + NH3 | cytosol | 4.2.1.13, 4.3.1.17, 4.3.1.19 | WP_022014598.1 or (WP_022014352.1 and WP_055942428.1) | -
L-serine hydro-lyase [adding 1-C-(indol-3-yl)glycerol 3-phosphate; L-tryptophan and glyceraldehyde-3-phosphate-forming] | L-Serine + Indoleglycerol phosphate => H2O + L-Tryptophan + Glyceraldehyde3-phosphate | cytosol | 4.2.1.20 | WP_055940904.1 and WP_055940907.1 | -
ATP:L-homoserine O-phosphotransferase | ATP + L-Homoserine => O-Phospho-L-homoserine + ADP + H+ | cytosol | 2.7.1.39 | WP_022013899.1 | -
O-phospho-L-homoserine phosphate-lyase (adding water;L-threonine-forming) | H2O + O-Phospho-L-homoserine => Phosphate + L-Threonine | cytosol | 4.2.3.1, 4.2.99.2 | WP_055941886.1 | -
L-threonine ammonia-lyase (2-oxobutanoate-forming) | L-Threonine => 2-Oxobutyrate + NH3 | cytosol | 4.3.1.19 | WP_022014598.1 | -
O-phospho-L-serine phosphohydrolase | phosphoserine + H2O => Phosphate + L-Serine | cytosol | 3.1.3.3 | WP_022013899.1 | -
choline dehydrogenase | Choline + NAD <=> Betaine aldehyde + NADH + H+ | cytosol | 1.1.1.1 | WP_055941999.1 | -